One subsystem of 376_genome (pavan-kumar-s/community_modelling), a genome-scale metabolic model of an organism or community that the file does not name: 27 reactions and 7 genes.

1. phosphate:oxaloacetate carboxy-lyase (adding phosphate;phosphoenolpyruvate-forming), EC 4.1.1.31
   CO2 + H2O + Phosphoenolpyruvate -> H+ + Phosphate + Oxaloacetate  (cytosol)
   KEGG R00345; MetaNetX MNXR103096

2. acetyl-CoA:oxaloacetate C-acetyltransferase (thioester-hydrolysing), EC 2.3.3.16, 2.3.3.1, 4.1.3.7
   H2O + Acetyl-CoA + Oxaloacetate -> H+ + CoA + Citrate  (cytosol)
   Genes: NODE_2_846035_847456
   KEGG R00351; MetaNetX MNXR96920

3. citrate hydroxymutase, EC 4.2.1.3, 4.2.1.4
   Citrate <-> Isocitrate  (cytosol)
   Genes: NODE_1_1901668_1903815
   KEGG R01324; MetaNetX MNXR95384

4. Isocitrate:NADP+ oxidoreductase (decarboxylating), EC 1.1.1.42
   NADP + Isocitrate -> CO2 + 2-Oxoglutarate + NADPH  (cytosol)
   Genes: NODE_1_1903834_1905009
   KEGG R00267; MetaNetX MNXR100781

5. Isocitrate:NADP+ oxidoreductase (decarboxylating), EC 1.1.1.42
   NADP + Isocitrate <-> H+ + NADPH + Oxalosuccinate  (cytosol)
   Genes: NODE_1_1903834_1905009
   KEGG R01899; MetaNetX MNXR105340

6. oxalosuccinate carboxy-lyase (2-oxoglutarate-forming), EC 1.1.1.42
   H+ + Oxalosuccinate -> CO2 + 2-Oxoglutarate  (cytosol)
   Genes: NODE_1_1903834_1905009
   KEGG R00268; MetaNetX MNXR105305

7. Isocitrate:NADP+ oxidoreductase, EC 1.1.1.42
   NADP + D-threo-Isocitric acid <-> H+ + NADPH + Oxalosuccinate  (cytosol)
   Genes: NODE_1_1903834_1905009

8. Isocitrate:NADP+ oxidoreductase, EC 1.1.1.42
   NADP + D-erythro-Isocitric acid <-> H+ + NADPH + Oxalosuccinate  (cytosol)
   Genes: NODE_1_1903834_1905009

9. isocitrate hydro-lyase (cis-aconitate-forming), EC 4.2.1.3, 4.2.1.4
   Isocitrate <-> H2O + cis-Aconitate  (cytosol)
   Genes: NODE_1_1901668_1903815
   KEGG R01900; MetaNetX MNXR95387

10. citrate hydro-lyase (cis-aconitate-forming), EC 4.2.1.3, 4.2.1.4
   Citrate <-> H2O + cis-Aconitate  (cytosol)
   Genes: NODE_1_1901668_1903815
   KEGG R01325; MetaNetX MNXR95386

11. isocitrate hydro-lyase (cis-aconitate-forming), EC 4.2.1.3, 4.2.1.4
   D-threo-Isocitric acid <-> H2O + cis-Aconitate  (cytosol)
   Genes: NODE_1_1901668_1903815

12. isocitrate hydro-lyase (cis-aconitate-forming), EC 4.2.1.3, 4.2.1.4
   D-erythro-Isocitric acid <-> H2O + cis-Aconitate  (cytosol)
   Genes: NODE_1_1901668_1903815

13. citrate hydroxymutase, EC 4.2.1.3, 4.2.1.4
   Citrate <-> D-threo-Isocitric acid  (cytosol)
   Genes: NODE_1_1901668_1903815

14. Isocitrate:NADP+ oxidoreductase (decarboxylating), EC 1.1.1.42
   NADP + D-threo-Isocitric acid -> CO2 + 2-Oxoglutarate + NADPH  (cytosol)
   Genes: NODE_1_1903834_1905009

15. citrate hydroxymutase, EC 4.2.1.3, 4.2.1.4
   Citrate <-> D-erythro-Isocitric acid  (cytosol)
   Genes: NODE_1_1901668_1903815

16. Isocitrate:NADP+ oxidoreductase (decarboxylating), EC 1.1.1.42
   NADP + D-erythro-Isocitric acid -> CO2 + 2-Oxoglutarate + NADPH  (cytosol)
   Genes: NODE_1_1903834_1905009

17. (S)-Malate:oxygen oxidoreductase, EC 1.1.5.4, 1.1.3.3
   O2 + L-Malate -> H2O2 + Oxaloacetate  (cytosol)
   KEGG R00360; MetaNetX MNXR101715

18. (S)-malate hydro-lyase (fumarate-forming), EC 4.2.1.2
   L-Malate <-> H2O + Fumarate  (cytosol)
   Genes: NODE_1_1607246_1608880 or NODE_8_235759_237141
   KEGG R01082; MetaNetX MNXR99705

19. fumarate reductase, EC 1.3.5.1
   Fumarate + Menaquinol 8 -> Succinate + Menaquinone 8  (cytosol)
   Genes: NODE_1_200805_202775 or NODE_1_513020_511458

20. fumarate reductase complex (i.e. FRD, involved in anaerobic respiration, repressed in aerobic respiration), EC 1.3.5.1
   Succinate + Ubiquinone-8 -> Fumarate + Ubiquinol-8  (cytosol)
   Genes: NODE_1_200805_202775 or NODE_1_513020_511458

21. fumarate reductase, EC 1.3.5.1
   Fumarate + 2-Demethylmenaquinol 8 -> Succinate + 2-Demethylmenaquinone 8  (cytosol)
   Genes: NODE_1_200805_202775 or NODE_1_513020_511458

22. Succinic dehydrogenase, EC 1.3.5.1
   Succinate + Ubiquinone-6 -> Fumarate + Ubiquinol-6  (cytosol)
   Genes: NODE_1_200805_202775 or NODE_1_513020_511458

23. succinate dehydrogenase (menaquinol 7:0 proton), EC 1.3.5.1
   Fumarate [cytosol] + mql7 [extracellular space] <-> Succinate [cytosol] + Menaquinone 7 [extracellular space]
   Genes: NODE_1_200805_202775 or NODE_1_513020_511458

24. succinate dehydrogenase (methylmenaquinol 7: 0proton), EC 1.3.5.1
   Fumarate [cytosol] + methymenaquinol 7 [extracellular space] -> Succinate [cytosol] + methylmenaquinone 7 [extracellular space]
   Genes: NODE_1_200805_202775 or NODE_1_513020_511458

25. Malate dehydrogenase (menaquinone 8 as acceptor), EC 1.1.5.4, 1.1.3.3
   L-Malate + Menaquinone 8 -> Oxaloacetate + Menaquinol 8  (cytosol)

26. FAD-dependent malate dehydrogenase, EC 1.1.5.4, 1.1.3.3
   L-Malate + Ubiquinone-8 -> Oxaloacetate + Ubiquinol-8  (cytosol)

27. MDH4, EC 1.1.5.4, 1.1.3.3
   L-Malate + Menaquinone6 -> Oxaloacetate + Menaquinol6  (cytosol)

Subsystem: partial TCA cycle (obligate autotrophs)